EMBL GEMs Pantoea agglomerans C410P1: Purine and Pyrimidine Biosynthesis
Organism: Pantoea agglomerans C410P1
25 reactions and 24 genes.
The model file names no subsystems; reactions are grouped by the subsystem or pathway that their identifiers have in BiGG, VMH, KEGG or MetaCyc, so a group may be only a fragment of its pathway.

1. Phosphoribosylaminoimidazole carboxylase (mutase rxn) (AIRC3), EC 5.4.99.18
   5-amino-1-(5-phospho-D-ribosyl)imidazole-4-carboxylate <-> 5-phosphoribosyl-5-carboxyaminoimidazole  (cytosol)
   Genes: purE

2. Aspartate carbamoyltransferase (ASPCT), EC 2.1.3.2
   L-Aspartate + Carbamoyl phosphate -> N-Carbamoyl-L-aspartate + H+ + Phosphate  (cytosol)
   Genes: WP_010251681.1 or (WP_010251681.1 and pyrI)

3. Dihydroorotase (DHORTS), EC 3.5.2.3
   (S)-Dihydroorotate + H2O <-> N-Carbamoyl-L-aspartate + H+  (cytosol)
   Genes: WP_031593651.1

4. CTP synthase (glutamine) (CTPS2), EC 6.3.4.2
   ATP + L-Glutamine + H2O + UTP -> ADP + CTP + L-Glutamate + 2 H+ + Phosphate  (cytosol)
   Genes: pyrG or WP_069026183.1

5. Dihydoorotic acid dehydrogenase (quinone8) (DHORD2)
   (S)-Dihydroorotate + Ubiquinone-8 -> Orotate + Ubiquinol-8  (cytosol)
   Genes: WP_010255000.1

6. Orotate phosphoribosyltransferase (ORPT), EC 2.4.2.10
   Orotidine 5'-phosphate + Diphosphate <-> Orotate + 5-Phospho-alpha-D-ribose 1-diphosphate  (cytosol)
   Genes: pyrE

7. Glutamine phosphoribosyldiphosphate amidotransferase (GLUPRT), EC 2.4.2.14
   L-Glutamine + H2O + 5-Phospho-alpha-D-ribose 1-diphosphate -> L-Glutamate + Diphosphate + 5-Phospho-beta-D-ribosylamine  (cytosol)
   Genes: purF

8. Phosphoribosylglycinamide synthase (PRAGSr), EC 6.3.4.13
   ATP + Glycine + 5-Phospho-beta-D-ribosylamine <-> ADP + N1-(5-Phospho-D-ribosyl)glycinamide + H+ + Phosphate  (cytosol)
   Genes: WP_069025628.1

9. Phosphoribosylglycinamide formyltransferase (GARFT), EC 2.1.2.2
   10-Formyltetrahydrofolate + N1-(5-Phospho-D-ribosyl)glycinamide <-> N2-Formyl-N1-(5-phospho-D-ribosyl)glycinamide + H+ + 5,6,7,8-Tetrahydrofolate  (cytosol)
   Genes: WP_064703337.1

10. Phosphoribosylformylglycinamidine synthase (PRFGS), EC 6.3.5.3
   ATP + N2-Formyl-N1-(5-phospho-D-ribosyl)glycinamide + L-Glutamine + H2O -> ADP + 2-(Formamido)-N1-(5-phospho-D-ribosyl)acetamidine + L-Glutamate + H+ + Phosphate  (cytosol)
   Genes: WP_069025291.1

11. Phosphoribosylaminoimidazole synthase (PRAIS), EC 6.3.3.1
   ATP + 2-(Formamido)-N1-(5-phospho-D-ribosyl)acetamidine -> ADP + 5-amino-1-(5-phospho-D-ribosyl)imidazole + 2 H+ + Phosphate  (cytosol)
   Genes: WP_031592563.1

12. Phosphoribosylaminoimidazole carboxylase (AIRC2), EC 6.3.4.18
   5-amino-1-(5-phospho-D-ribosyl)imidazole + ATP + Bicarbonate -> 5-phosphoribosyl-5-carboxyaminoimidazole + ADP + H+ + Phosphate  (cytosol)
   Genes: WP_069025908.1

13. Phosphoribosylaminoimidazolecarboxamide formyltransferase (AICART), EC 2.1.2.3
   10-Formyltetrahydrofolate + 5-Amino-1-(5-Phospho-D-ribosyl)imidazole-4-carboxamide <-> 5-Formamido-1-(5-phospho-D-ribosyl)imidazole-4-carboxamide + 5,6,7,8-Tetrahydrofolate  (cytosol)
   Genes: WP_069025629.1

14. IMP cyclohydrolase (IMPC), EC 3.5.4.10
   H2O + IMP <-> 5-Formamido-1-(5-phospho-D-ribosyl)imidazole-4-carboxamide  (cytosol)
   Genes: WP_069025629.1

15. GAR transformylase-T (GART), EC 2.1.2.-
   ATP + Formate + N1-(5-Phospho-D-ribosyl)glycinamide -> ADP + N2-Formyl-N1-(5-phospho-D-ribosyl)glycinamide + H+ + Phosphate  (cytosol)
   Genes: WP_069026607.1

16. Dihydroorotic acid (menaquinone-8) (DHORD5)
   (S)-Dihydroorotate + Menaquinone 8 -> Menaquinol 8 + Orotate  (cytosol)
   Genes: WP_010255000.1

17. Orotidine-5'-phosphate decarboxylase (OMPDC), EC 4.1.1.23
   H+ + Orotidine 5'-phosphate -> CO2 + UMP  (cytosol)
   Genes: WP_069026601.1

18. Phosphoribosylaminoimidazolesuccinocarboxamide synthase (PRASCSi), EC 6.3.2.6
   5-amino-1-(5-phospho-D-ribosyl)imidazole-4-carboxylate + L-Aspartate + ATP -> (S)-2-[5-Amino-1-(5-phospho-D-ribosyl)imidazole-4-carboxamido]succinate + ADP + H+ + Phosphate  (cytosol)
   Genes: purC

19. Adenylosuccinate lyase (ADSL2r), EC 4.3.2.2
   (S)-2-[5-Amino-1-(5-phospho-D-ribosyl)imidazole-4-carboxamido]succinate <-> 5-Amino-1-(5-Phospho-D-ribosyl)imidazole-4-carboxamide + Fumarate  (cytosol)
   Genes: purB

20. Adenylsuccinate lyase (ADSL1r), EC 4.3.2.2
   N6-(1,2-Dicarboxyethyl)-AMP <-> AMP + Fumarate  (cytosol)
   Genes: purB

21. Adenylosuccinate synthase (ADSS), EC 6.3.4.4
   L-Aspartate + GTP + IMP -> N6-(1,2-Dicarboxyethyl)-AMP + GDP + 2 H+ + Phosphate  (cytosol)
   Genes: WP_031592738.1

22. GMP reductase (GMPR), EC 1.7.1.7
   GMP + 2 H+ + Nicotinamide adenine dinucleotide phosphate - reduced -> IMP + Nicotinamide adenine dinucleotide phosphate + Ammonium  (cytosol)
   Genes: WP_039386510.1

23. IMP dehydrogenase (IMPD), EC 1.1.1.205
   H2O + IMP + Nicotinamide adenine dinucleotide -> H+ + Nicotinamide adenine dinucleotide - reduced + Xanthosine 5'-phosphate  (cytosol)
   Genes: WP_022625233.1

24. GMP synthase (GMPS), EC 6.3.5.2
   ATP + Ammonium + Xanthosine 5'-phosphate -> AMP + GMP + 2 H+ + Diphosphate  (cytosol)
   Genes: WP_069026692.1

25. GMP synthase (GMPS2), EC 6.3.5.2
   ATP + L-Glutamine + H2O + Xanthosine 5'-phosphate -> AMP + L-Glutamate + GMP + 2 H+ + Diphosphate  (cytosol)
   Genes: guaA or WP_069026692.1

Genes: purB, WP_031592738.1, WP_069025629.1, WP_069025908.1, purE, WP_010251681.1, pyrI, pyrG, WP_069026183.1, WP_010255000.1, WP_031593651.1, WP_064703337.1, WP_069026607.1, purF, WP_039386510.1, WP_069026692.1, guaA, WP_022625233.1, WP_069026601.1, pyrE, WP_069025628.1, WP_031592563.1, purC, WP_069025291.1